One subsystem of AGORA2 Campylobacter jejuni subsp jejuni xy259, a genome-scale metabolic model of Campylobacter jejuni subsp jejuni xy259, version 2.01: 6 reactions and 7 genes.

reaction | equation | compartment | EC | gene rule | PMID
GTP:alpha-D-glucose-1-phosphate guanylyltransferase | D-Glucose 1-phosphate + GTP + H+ => GDP-glucose + Diphosphate | cytosol | - | WP_002852502.1 or CJMHH1_RS03870 | -
CDP-3,6-dideoxy-D-glucose 2-epimerase | CDP-3,6-dideoxy-D-glucose <=> CDP-3,6-dideoxy-D-mannose | cytosol | - | CJMHH1_RS09400 or WP_002858369.1 | -
ADP:glucose-1-phosphate adenylyltransferase | ADP + D-Glucose 1-phosphate + H+ <=> ADP alpha-D-glucoside(2-) + phosphate | cytosol | - | WP_002851486.1 | -
Glucose-1-Phosphate Thymidylyltransferase | dTTP + D-Glucose 1-phosphate + H+ => dTDP-glucose(2-) + Diphosphate | cytosol | 2.7.7.24 | - | -
DTDPglucose 4, 6-Dehydratase | dTDP-glucose(2-) => dTDP-4-dehydro-6-deoxy-alpha-D-glucose(2-) + H2O | cytosol | 4.2.1.46 | - | -
ATP:D-ribose-5-phosphate 1-phosphotransferase | ATP + alpha-D-Ribose 5-phosphate <=> ADP + H+ + D-Ribose 1,5-bisphosphate | cytosol | - | CJMHH1_RS04050 or WP_019108635.1 | -

Genes: WP_002852502.1, CJMHH1_RS03870, CJMHH1_RS09400, WP_002858369.1, WP_002851486.1, CJMHH1_RS04050, WP_019108635.1

Subsystem: Nucleotide sugar metabolism